Model Exported from COBRA Toolbox (emilpaulitz/PCM): MetaCyc:S-adenosyl-L-methionine salvage II
Organism: an organism or community that the file does not name
3 reactions and 4 genes.

- H2O, water + Adenosylhomocysteine => Homocysteine + Adenosine in the chloroplast. S-adenosyl-L-homocysteine hydrolase (EC 3.13.2.1), encoded by Potri.001G320500 or Potri.017G059400. Evidence and GPR from Uniprot or BRENDA
- Homocysteine + 5-Methyltetrahydropteroyltri-L-glutamate => L-Methionine + Tetrahydropteroyltri-L-glutamate in the chloroplast. 5-Methyltetrahydropteroyltri-L-glutamate:L-homocysteine S-methyltransferase (EC 2.1.1.14), no gene assigned.
- H2O, water + Adenosine 5-triphosphate + L-Methionine => Orthophosphate + Diphosphate, Pyrophosphate + S-Adenosylmethionine in the chloroplast. ATP:L-methionine S-adenosyltransferase (EC 2.5.1.6), encoded by lcl_NC_050104.1_prot_NP_001152650.1_157 or lcl_NC_050104.1_prot_XP_008658746.1_156. Evidence and GPR from Uniprot or BRENDA

Genes: lcl_NC_050104.1_prot_NP_001152650.1_157, lcl_NC_050104.1_prot_XP_008658746.1_156, Potri.001G320500, Potri.017G059400